Path2Models BMID000000142332: Fatty acid biosynthesis
Organism: Helicobacter pylori XZ274
42 reactions and 8 genes.
The model assigns no subsystems; reactions are grouped by the KEGG pathway of their KEGG reaction, so a group may be only a fragment of its pathway. Arrows are two-way because the pipeline did not curate directions.

1. R07765 (MNXR1839_i), EC 1.3.1.93
   H(+) + NADH(2-) + (2E)-Octadecenoyl-[acp] ⇌ Octadecanoyl-[acyl-carrier protein] + NAD(+)  (intracellular)
   Genes: MWE_0269
   KEGG R07765

2. Hexadecanoyl-[acyl-carrier protein]:malonyl-CoA C-acyltransferase(decarboxylating, oxoacyl- and enoyl-reducing) (MNXR1835_i), EC 1.3.1.9, 2.3.1.86
   H(+) + NADH(2-) + trans-Hexadec-2-enoyl-[acp] ⇌ NAD(+) + palmitoyl-[acyl-carrier protein]  (intracellular)
   Genes: MWE_0269
   KEGG R04969

3. R07762 (MNXR36453_i), EC 2.3.1.179, 2.3.1.199, 2.3.1.41
   CO(2) + 3-Oxostearoyl-[acp] + holo-[acyl-carrier protein] ⇌ carboxyacetyl-[acyl-carrier protein] + palmitoyl-[acyl-carrier protein]  (intracellular)
   Genes: MWE_0960
   KEGG R07762

4. Hexadecanoyl-[acyl-carrier protein:malonyl-CoA C-acyltransferase(decarboxylating, oxoacyl- and enoyl-reducing and thioester-hydrolysing) (MNXR1836_i), EC 1.3.1.10, 2.3.1.85
   H(+) + trans-Hexadec-2-enoyl-[acp] + NADPH ⇌ NADP(+) + palmitoyl-[acyl-carrier protein]  (intracellular)
   Genes: MWE_0269
   KEGG R04970

5. R07763 (MNXR192_i), EC 1.1.1.100
   H(+) + 3-Oxostearoyl-[acp] + NADPH ⇌ 3-Hydroxyoctadecanoyl-[acp] + NADP(+)  (intracellular)
   Genes: MWE_0958
   KEGG R07763

6. R07764 (MNXR148_i), EC 4.2.1.134
   H2O + (2E)-Octadecenoyl-[acp] ⇌ 3-Hydroxyoctadecanoyl-[acp]  (intracellular)
   Genes: MWE_0036
   KEGG R07764

7. (3R)-3-Hydroxypalmitoyl-[acyl-carrier-protein]:NADP+ oxidoreductase (MNXR190_i), EC 1.1.1.100, 2.3.1.85, 2.3.1.86
   H(+) + 3-oxopalmitoyl-[acyl-carrier protein] + NADPH ⇌ (3R)-3-Hydroxypalmitoyl-[acyl-carrier protein] + NADP(+)  (intracellular)
   Genes: MWE_0958
   KEGG R04543

8. (3R)-3-Hydroxypalmitoyl-[acyl-carrier-protein] hydro-lyase (MNXR146_i), EC 2.3.1.85, 2.3.1.86, 4.2.1.59, 4.2.1.61
   H2O + trans-Hexadec-2-enoyl-[acp] ⇌ (3R)-3-Hydroxypalmitoyl-[acyl-carrier protein]  (intracellular)
   Genes: MWE_0036
   KEGG R04544

9. (3R)-3-Hydroxytetradecanoyl-[acyl-carrier-protein]:NADP+ oxidoreductase (MNXR188_i), EC 1.1.1.100, 2.3.1.85, 2.3.1.86
   H(+) + 3-Oxotetradecanoyl-[acp] + NADPH ⇌ (3R)-3-Hydroxytetradecanoyl-[acyl-carrier protein] + NADP(+)  (intracellular)
   Genes: MWE_0958
   KEGG R04566

10. (3R)-3-Hydroxypalmitoyl-[acyl-carrier-protein] hydro-lyase (MNXR144_i), EC 2.3.1.85, 2.3.1.86, 4.2.1.59, 4.2.1.61
   H2O + trans-Tetradec-2-enoyl-[acp] ⇌ (3R)-3-Hydroxytetradecanoyl-[acyl-carrier protein]  (intracellular)
   Genes: MWE_0036
   KEGG R04568

11. (3R)-3-Hydroxydodecanoyl-[acyl-carrier-protein]:NADP+ oxidoreductase (MNXR186_i), EC 1.1.1.100, 2.3.1.85, 2.3.1.86
   H(+) + 3-Oxododecanoyl-[acp] + NADPH ⇌ (R)-3-Hydroxydodecanoyl-[acp] + NADP(+)  (intracellular)
   Genes: MWE_0958
   KEGG R04964

12. (3R)-3-Hydroxybutanoyl-[acyl-carrier-protein] hydro-lyase (MNXR142_i), EC 2.3.1.85, 2.3.1.86, 4.2.1.58, 4.2.1.59, 4.2.1.60, 4.2.1.61
   H2O + trans-Dodec-2-enoyl-[acp] ⇌ (R)-3-Hydroxydodecanoyl-[acp]  (intracellular)
   Genes: MWE_0036
   KEGG R04965

13. (3R)-3-Hydroxydecanoyl-[acyl-carrier-protein]:NADP+ oxidoreductase (MNXR185_i), EC 1.1.1.100, 2.3.1.85, 2.3.1.86
   H(+) + 3-Oxodecanoyl-[acp] + NADPH ⇌ (3R)-3-Hydroxydecanoyl-[acyl-carrier protein] + NADP(+)  (intracellular)
   Genes: MWE_0958
   KEGG R04534

14. (3R)-3-Hydroxybutanoyl-[acyl-carrier-protein] hydro-lyase (MNXR141_i), EC 2.3.1.85, 2.3.1.86, 4.2.1.58, 4.2.1.59, 4.2.1.60, 4.2.1.61
   H2O + trans-Dec-2-enoyl-[acp] ⇌ (3R)-3-Hydroxydecanoyl-[acyl-carrier protein]  (intracellular)
   Genes: MWE_0036
   KEGG R04535

15. (3R)-3-Hydroxyoctanoyl-[acyl-carrier-protein]:NADP+ oxidoreductase (MNXR196_i), EC 1.1.1.100, 2.3.1.85, 2.3.1.86
   H(+) + 3-Oxooctanoyl-[acp] + NADPH ⇌ (3R)-3-Hydroxyoctanoyl-[acyl-carrier protein] + NADP(+)  (intracellular)
   Genes: MWE_0958
   KEGG R04536

16. (3R)-3-Hydroxybutanoyl-[acyl-carrier-protein] hydro-lyase (MNXR152_i), EC 2.3.1.85, 2.3.1.86, 4.2.1.58, 4.2.1.59, 4.2.1.61
   H2O + trans-Oct-2-enoyl-[acp] ⇌ (3R)-3-Hydroxyoctanoyl-[acyl-carrier protein]  (intracellular)
   Genes: MWE_0036
   KEGG R04537

17. (3R)-3-Hydroxyhexanoyl-[acyl-carrier-protein]:NADP+ oxidoreductase (MNXR195_i), EC 1.1.1.100, 2.3.1.85, 2.3.1.86
   H(+) + 3-Oxohexanoyl-[acp] + NADPH ⇌ (R)-3-Hydroxyhexanoyl-[acp] + NADP(+)  (intracellular)
   Genes: MWE_0958
   KEGG R04953

18. (3R)-3-Hydroxybutanoyl-[acyl-carrier-protein] hydro-lyase (MNXR151_i), EC 2.3.1.85, 2.3.1.86, 4.2.1.58, 4.2.1.59
   H2O + trans-Hex-2-enoyl-[acp] ⇌ (R)-3-Hydroxyhexanoyl-[acp]  (intracellular)
   Genes: MWE_0036
   KEGG R04954

19. (3R)-3-Hydroxybutanoyl-[acyl-carrier protein]:NADP+ oxidoreductase (MNXR15709_i), EC 1.1.1.100, 2.3.1.85, 2.3.1.86
   H(+) + acetoacetyl-[acyl-carrier protein] + NADPH ⇌ NADP(+) + (3R)-3-Hydroxybutanoyl-[acyl-carrier protein]  (intracellular)
   Genes: MWE_0958
   KEGG R04533

20. (3R)-3-Hydroxybutanoyl-[acyl-carrier-protein] hydro-lyase (MNXR7646_i), EC 4.2.1.58, 4.2.1.59
   H2O + But-2-enoyl-[acyl-carrier protein] ⇌ (3R)-3-Hydroxybutanoyl-[acyl-carrier protein]  (intracellular)
   Genes: MWE_0036
   KEGG R04428

21. Tetradecanoyl-[acyl-carrier protein]:malonyl-CoA C-acyltransferase(decarboxylating, oxoacyl- and enoyl-reducing and thioester-hydrolysing) (MNXR1832_i), EC 1.3.1.10, 2.3.1.85
   H(+) + trans-Tetradec-2-enoyl-[acp] + NADPH ⇌ NADP(+) + myristoyl-[acyl-carrier protein]  (intracellular)
   Genes: MWE_0269
   KEGG R04967

22. Tetradecanoyl-[acyl-carrier protein]:malonyl-[acyl-carrier-protein] C-acyltransferase (decarboxylating) (MNXR36129_i), EC 2.3.1.179, 2.3.1.180, 2.3.1.41, 2.3.1.85, 2.3.1.86
   CO(2) + 3-oxopalmitoyl-[acyl-carrier protein] + holo-[acyl-carrier protein] ⇌ carboxyacetyl-[acyl-carrier protein] + myristoyl-[acyl-carrier protein]  (intracellular)
   Genes: MWE_0960
   KEGG R04968

23. Acyl-[acyl-carrier-protein]:malonyl-[acyl-carrier-protein] C-acyltransferase (decarboxylating) (MNXR36022_i), EC 2.3.1.179, 2.3.1.180, 2.3.1.41, 2.3.1.85, 2.3.1.86
   acetyl-[acyl-carrier protein] + carboxyacetyl-[acyl-carrier protein] ⇌ acetoacetyl-[acyl-carrier protein] + CO(2) + holo-[acyl-carrier protein]  (intracellular)
   Genes: MWE_0277 or MWE_0960
   KEGG R04355

24. acetyl-CoA:[acyl-carrier-protein] S-acetyltransferase (MNXR35617_i), EC 2.3.1.179, 2.3.1.180, 2.3.1.38, 2.3.1.41, 2.3.1.85, 2.3.1.86
   CoA + acetyl-[acyl-carrier protein] ⇌ acetyl-CoA(4-) + holo-[acyl-carrier protein]  (intracellular)
   Genes: MWE_0277
   KEGG R01624

25. dodecanoyl-[acyl-carrier-protein]:malonyl-[acyl-carrier-protein] C-acyltransferase (decarboxylating) (MNXR54913_i), EC 2.3.1.179, 2.3.1.180, 2.3.1.41, 2.3.1.85, 2.3.1.86
   CO(2) + 3-Oxotetradecanoyl-[acp] + holo-[acyl-carrier protein] ⇌ carboxyacetyl-[acyl-carrier protein] + a dodecanoyl-[acp]  (intracellular)
   Genes: MWE_0960
   KEGG R04726

26. Dodecanoyl-[acyl-carrier protein]:malonyl-CoA C-acyltransferase(decarboxylating, oxoacyl- and enoyl-reducing) (MNXR55308_i), EC 1.3.1.9, 2.3.1.86
   H(+) + NADH(2-) + trans-Dodec-2-enoyl-[acp] ⇌ a dodecanoyl-[acp] + NAD(+)  (intracellular)
   Genes: MWE_0269
   KEGG R04724

27. Dodecanoyl-[acyl-carrier protein]: malonyl-CoA C-acyltransferase(decarboxylating, oxoacyl- and enoyl-reducing and thioester-hydrolysing) (MNXR55309_i), EC 1.3.1.10, 2.3.1.85
   H(+) + trans-Dodec-2-enoyl-[acp] + NADPH ⇌ NADP(+) + a dodecanoyl-[acp]  (intracellular)
   Genes: MWE_0269
   KEGG R04725

28. Decanoyl-[acyl-carrier protein]:malonyl-CoA C-acyltransferase(decarboxylating, oxoacyl- and enoyl-reducing and thioester-hydrolysing) (MNXR1826_i), EC 1.3.1.10, 2.3.1.85
   H(+) + trans-Dec-2-enoyl-[acp] + NADPH ⇌ decanoyl-[acyl-carrier protein] + NADP(+)  (intracellular)
   Genes: MWE_0269
   KEGG R04962

29. Decanoyl-[acyl-carrier protein]:malonyl-[acyl-carrier-protein] C-acyltransferase (decarboxylating) (MNXR36128_i), EC 2.3.1.179, 2.3.1.180, 2.3.1.41, 2.3.1.85, 2.3.1.86
   CO(2) + 3-Oxododecanoyl-[acp] + holo-[acyl-carrier protein] ⇌ decanoyl-[acyl-carrier protein] + carboxyacetyl-[acyl-carrier protein]  (intracellular)
   Genes: MWE_0960
   KEGG R04963

30. Decanoyl-[acyl-carrier protein]:malonyl-CoA C-acyltransferase(decarboxylating, oxoacyl- and enoyl-reducing) (MNXR1825_i), EC 1.3.1.9, 2.3.1.86
   H(+) + NADH(2-) + trans-Dec-2-enoyl-[acp] ⇌ decanoyl-[acyl-carrier protein] + NAD(+)  (intracellular)
   Genes: MWE_0269
   KEGG R04961

31. Tetradecanoyl-[acyl-carrier protein]:malonyl-CoA C-acyltransferase(decarboxylating, oxoacyl- and enoyl-reducing) (MNXR1831_i), EC 1.3.1.9, 2.3.1.86
   H(+) + NADH(2-) + trans-Tetradec-2-enoyl-[acp] ⇌ myristoyl-[acyl-carrier protein] + NAD(+)  (intracellular)
   Genes: MWE_0269
   KEGG R04966

32. Octanoyl-[acyl-carrier protein]:malonyl-CoA C-acyltransferase(decarboxylating, oxoacyl- and enoyl-reducing) (MNXR1847_i), EC 1.3.1.9, 2.3.1.86
   H(+) + NADH(2-) + trans-Oct-2-enoyl-[acp] ⇌ NAD(+) + octanoyl-[acyl-carrier protein]  (intracellular)
   Genes: MWE_0269
   KEGG R04958

33. Hexanoyl-[acyl-carrier protein]:malonyl-CoA C-acyltransferase(decarboxylating, oxoacyl- and enoyl-reducing) (MNXR1845_i), EC 1.3.1.9, 2.3.1.86
   H(+) + NADH(2-) + trans-Hex-2-enoyl-[acp] ⇌ Hexanoyl-[acp] + NAD(+)  (intracellular)
   Genes: MWE_0269
   KEGG R04955

34. hexanoyl-[acyl-carrier protein]:malonyl-[acyl-carrier-protein] C-acyltransferase (decarboxylating) (MNXR36126_i), EC 2.3.1.179, 2.3.1.180, 2.3.1.41, 2.3.1.85, 2.3.1.86
   CO(2) + 3-Oxooctanoyl-[acp] + holo-[acyl-carrier protein] ⇌ carboxyacetyl-[acyl-carrier protein] + Hexanoyl-[acp]  (intracellular)
   Genes: MWE_0960
   KEGG R04957

35. Hexanoyl-[acyl-carrier protein]:oxoacyl- and enoyl-reducing and thioester-hydrolysing) (MNXR1846_i), EC 1.3.1.10, 2.3.1.85
   H(+) + trans-Hex-2-enoyl-[acp] + NADPH ⇌ Hexanoyl-[acp] + NADP(+)  (intracellular)
   Genes: MWE_0269
   KEGG R04956

36. Octanoyl-[acyl-carrier protein]:malonyl-CoA C-acyltransferase(decarboxylating, oxoacyl- and enoyl-reducing and thioester-hydrolysing) (MNXR1848_i), EC 1.3.1.10, 2.3.1.85
   H(+) + trans-Oct-2-enoyl-[acp] + NADPH ⇌ NADP(+) + octanoyl-[acyl-carrier protein]  (intracellular)
   Genes: MWE_0269
   KEGG R04959

37. Butyryl-[acyl-carrier protein]:malonyl-CoA C-acyltransferase(decarboxylating, oxoacyl- and enoyl-reducing and thioester-hydrolysing) (MNXR1844_i), EC 1.3.1.10
   H(+) + But-2-enoyl-[acyl-carrier protein] + NADPH ⇌ Butyryl-[acp] + NADP(+)  (intracellular)
   Genes: MWE_0269
   KEGG R04430

38. butyryl-[acyl-carrier protein]:malonyl-[acyl-carrier-protein] C-acyltransferase (decarboxylating) (MNXR36125_i), EC 2.3.1.179, 2.3.1.180, 2.3.1.41, 2.3.1.85, 2.3.1.86
   CO(2) + 3-Oxohexanoyl-[acp] + holo-[acyl-carrier protein] ⇌ carboxyacetyl-[acyl-carrier protein] + Butyryl-[acp]  (intracellular)
   Genes: MWE_0960
   KEGG R04952

39. Butyryl-[acyl-carrier protein]:malonyl-CoA C-acyltransferase(decarboxylating, oxoacyl- and enoyl-reducing) (MNXR1843_i), EC 1.3.1.9, 2.3.1.86
   H(+) + NADH(2-) + But-2-enoyl-[acyl-carrier protein] ⇌ Butyryl-[acp] + NAD(+)  (intracellular)
   Genes: MWE_0269
   KEGG R04429

40. Octanoyl-[acyl-carrier protein]:malonyl-[acyl-carrier-protein] C-acyltransferase (decarboxylating) (MNXR36127_i), EC 2.3.1.179, 2.3.1.180, 2.3.1.41, 2.3.1.85, 2.3.1.86
   CO(2) + 3-Oxodecanoyl-[acp] + holo-[acyl-carrier protein] ⇌ carboxyacetyl-[acyl-carrier protein] + octanoyl-[acyl-carrier protein]  (intracellular)
   Genes: MWE_0960
   KEGG R04960

41. Malonyl-CoA:[acyl-carrier-protein] S-malonyltransferase (MNXR35619_i), EC 2.3.1.0, 2.3.1.39, 2.3.1.85, 2.3.1.86
   CoA + carboxyacetyl-[acyl-carrier protein] ⇌ malonyl-CoA(5-) + holo-[acyl-carrier protein]  (intracellular)
   Genes: MWE_0185
   KEGG R01626

42. Acetyl-CoA:carbon-dioxide ligase (ADP-forming) (MNXR358_i), EC 6.4.1.2
   H(+) + malonyl-CoA(5-) + ADP + phosphate ⇌ acetyl-CoA(4-) + ATP + bicarbonate  (intracellular)
   Genes: MWE_1114 or MWE_1261
   KEGG R00742